Cardiolipin Biosynthesis CL(14:0/a-21:0/a-21:0/i-22:0) (SMP0202929, PW204622)

Organism: Homo sapiens
Category: Metabolic

Reactions among these elements
1. Dihydroxyacetone phosphate + NADH => Glycerol 3-phosphate + NAD; catalyst: Glycerol-3-phosphate dehydrogenase [NAD(+)], cytoplasmic (GPD1)
2. Tetradecanoyl-CoA  + Glycerol 3-phosphate => Coenzyme A + LysoPA(14:0/0:0); catalyst: Glycerol-3-phosphate acyltransferase (GPAM), glycerol-3-phosphate acyltransferase

Proteins
Glycerol-3-phosphate dehydrogenase [NAD(+)], cytoplasmic (GPD1, P21695); 1-Acyl-sn-glycerol-3-phosphate acyltransferase epsilon (AGPAT5, Q9NUQ2); Phosphatidate cytidylyltransferase 2 (CDS2, O95674); CDP-diacylglycerol--glycerol-3-phosphate 3-phosphatidyltransferase, mitochondrial (PGS1, Q32NB8); Phosphatidylglycerophosphatase and protein-tyrosine phosphatase 1 (PTPMT1, Q8WUK0); Cardiolipin synthase (CRLS1, Q9UJA2); Glycerol-3-phosphate acyltransferase

Genes in the diagram
GPAM

Metabolites
Anteisoheneicosanoyl-CoA; CDP-DG(a-21:0/i-22:0); Coenzyme A; Cytidine monophosphate; Cytidine triphosphate; Dihydroxyacetone phosphate; Glycerol 3-phosphate; Hydrogen Ion; LysoPA(14:0/0:0); NAD; NADH; PG(16:0/16:0); Phosphate; Pyrophosphate; Tetradecanoyl-CoA ; Water

Description
Cardiolipin (CL) is an important component of the inner mitochondrial membrane where it constitutes about 20% of the total lipid composition. It is essential for the optimal function of numerous enzymes that are involved in mitochondrial energy metabolism (Wikipedia). Cardiolipin biosynthesis occurs mainly in the mitochondria, but there also exists an alternative synthesis route for CDP-diacylglycerol that takes place in the endoplasmic reticulum. This second route may supplement this pathway. All membrane-localized enzymes are coloured dark green in the image. First, dihydroxyacetone phosphate (or glycerone phosphate) from glycolysis is used by the cytosolic enzyme glycerol-3-phosphate dehydrogenase [NAD(+)] to synthesize sn-glycerol 3-phosphate. Second, the mitochondrial outer membrane enzyme glycerol-3-phosphate acyltransferase esterifies an acyl-group to the sn-1 position of sn-glycerol 3-phosphate to form 1-acyl-sn-glycerol 3-phosphate (lysophosphatidic acid or LPA). Third, the enzyme 1-acyl-sn-glycerol-3-phosphate acyltransferase converts LPA into phosphatidic acid (PA or 1,2-diacyl-sn-glycerol 3-phosphate) by esterifying an acyl-group to the sn-2 position of the glycerol backbone. PA is then transferred to the inner mitochondrial membrane to continue cardiolipin synthesis. Fourth, magnesium-dependent phosphatidate cytidylyltransferase catalyzes the conversion of PA into CDP-diacylglycerol. Fifth, CDP-diacylglycerol--glycerol-3-phosphate 3-phosphatidyltransferase synthesizes phosphatidylglycerophosphate (PGP). Sixth, phosphatidylglycerophosphatase and protein-tyrosine phosphatase dephosphorylates PGP to form phosphatidylglycerol (PG). Last, cardiolipin synthase catalyzes the synthesis of cardiolipin by transferring a phosphatidyl group from a second CDP-diacylglycerol to PG. It requires a divalent metal cation cofactor.

References
PMID 16678169, PMID 21173190, PMID 22409430, PMID 16460752, PMID 24549054, PMID 7772607, PMID 14702039, PMID 17974005